AGORA2 Escherichia coli KTE199: Unassigned
Organism: Escherichia coli KTE199
5 reactions and 7 genes.

reaction | equation | compartment | EC | gene rule | PMID
r0318i: Propanoate:CoA ligase (AMP-forming) irreversible | ATP + proton + Propionate → Propinol adenylate + Diphosphate | cytosol | - | A159_RS05525 or WP_001550433.1 | -
r0220: Propinol Adenylate:Coa Ligase (AMP-Forming) Ec:6.2.1.17 Ec:6.2.1.1 | Propinol adenylate + Coenzyme A ⇌ AMP + proton + Propanoyl-CoA | cytosol | 6.2.1.17 | WP_001550433.1 or A159_RS05525 | -
r0339: ATP:(R)-Glycerate 3-Phosphotransferase Ec:2.7.1.31 | ATP + D-glycerate → 3-Phospho-D-glycerate + ADP + proton | cytosol | 2.7.1.31 | A159_RS01205 or (A159_RS22715 or WP_001551163.1 or A159_RS14870) | -
r0422: Isocitrate:NADP+ Oxidoreductase (Decarboxylating) Ec:1.1.1.42 | Isocitrate + Nicotinamide adenine dinucleotide phosphate ⇌ oxalatosuccinate(3-) + proton + Nicotinamide adenine dinucleotide phosphate - reduced | cytosol | 1.1.1.42 | A159_RS17995 | -
r0082: Oxalosuccinate:NADP+ Oxidoreductase (Decarboxylating) Ec:1.1.1.42 | oxalatosuccinate(3-) + proton → 2-Oxoglutarate + Carbon dioxide | cytosol | 1.1.1.42 | A159_RS17995 | -

Genes: A159_RS17995, WP_001550433.1, A159_RS05525, A159_RS01205, A159_RS22715, WP_001551163.1, A159_RS14870